Arginine and proline metabolism in an organism or community that the file does not name
Subsystem of GSMM_BcATCC14579_C6 (alexjouvett/GSMM_BcATCC14579_C6), a genome-scale metabolic model of an organism or community that the file does not name. It holds 28 reactions and 39 genes.
The model file names no subsystems; reactions are grouped by the subsystem or pathway that their identifiers have in BiGG, VMH, KEGG or MetaCyc, so a group may be only a fragment of its pathway.

reaction | equation | compartment | EC | gene rule | PMID
Adenosylmethionine decarboxylase | S-Adenosyl-L-methionine + H+ -> S-Adenosylmethioninamine + CO2 | cytosol | 4.1.1.50 | G_WP_000380455_1 | -
Spermidine synthase | S-Adenosylmethioninamine + Putrescine -> 5-Methylthioadenosine + H+ + Spermidine | cytosol | 2.5.1.16 | G_WP_000424691_1 or G_WP_001123965_1 | -
Methylthioadenosine nucleosidase | 5-Methylthioadenosine + H2O -> 5-Methylthio-D-ribose + Adenine | cytosol | 3.2.2.9 | G_WP_001082284_1 or G_WP_001217024_1 | -
5-methylthioribose kinase | 5-Methylthio-D-ribose + ATP -> ADP + H+ + 5-Methylthio-5-deoxy-D-ribose 1-phosphate | cytosol | 2.7.1.100 | G_WP_000542687_1 | -
5-methylthioribose-1-phosphate isomerase | 5-Methylthio-5-deoxy-D-ribose 1-phosphate <-> 5-Methylthio-5-deoxy-D-ribulose 1-phosphate | cytosol | 5.3.1.23 | G_WP_000104604_1 or G_WP_002025237_1 | -
5-Methylthio-5-deoxy-D-ribulose 1-phosphate dehydratase | 5-Methylthio-5-deoxy-D-ribulose 1-phosphate -> H2O + 2,3-diketo-5-methylthio-1-phosphopentane | cytosol | 4.2.1.109 | G_WP_000811341_1 | -
Agmatinase | Agmatine + H2O -> Putrescine + Urea | cytosol | 3.5.3.11 | G_WP_001209831_1 | -
Putrescine Transaminase | 2-Oxoglutarate + Putrescine -> 4-Aminobutanal + L-Glutamate | cytosol | 2.6.1.82 | - | -
Aminobutyraldehyde dehydrogenase | 4-Aminobutanal + H2O + Nicotinamide adenine dinucleotide -> 4-Aminobutanoate + 2 H+ + Nicotinamide adenine dinucleotide - reduced | cytosol | 1.2.1.3 | G_WP_000028370_1 or G_WP_000080281_1 | -
4-aminobutyrate transaminase | 4-Aminobutanoate + 2-Oxoglutarate -> L-Glutamate + Succinic semialdehyde | cytosol | 2.6.1.19 | G_WP_000890409_1 or G_WP_001205874_1 | -
N-acetylglutamate synthase | Acetyl-CoA + L-Glutamate -> N-Acetyl-L-glutamate + Coenzyme A + H+ | cytosol | 2.3.1.1 | G_WP_000367190_1 or G_WP_000598402_1 or G_WP_000686664_1 | -
Acetylornithine transaminase | N2-Acetyl-L-ornithine + 2-Oxoglutarate <-> N-Acetyl-L-glutamate 5-semialdehyde + L-Glutamate | cytosol | 2.6.1.11 | G_WP_000200540_1 or G_WP_000887931_1 | -
Glutamate 5-kinase | ATP + L-Glutamate -> ADP + L-Glutamate 5-phosphate | cytosol | 2.7.2.11 | G_WP_000744805_1 | -
Glutamate-5-semialdehyde dehydrogenase | L-Glutamate 5-phosphate + H+ + Nicotinamide adenine dinucleotide phosphate - reduced -> L-Glutamate 5-semialdehyde + Nicotinamide adenine dinucleotide phosphate + Phosphate | cytosol | 1.2.1.41 | - | -
L-glutamate 5-semialdehyde dehydratase (spontaneous) | L-Glutamate 5-semialdehyde -> 1-Pyrroline-5-carboxylate + H+ + H2O | cytosol | - | unknown gene | -
1-pyrroline-5-carboxylate dehydrogenase | 1-Pyrroline-5-carboxylate + 2 H2O + Nicotinamide adenine dinucleotide -> L-Glutamate + H+ + Nicotinamide adenine dinucleotide - reduced | cytosol | 1.5.1.12 | G_WP_000259555_1 | -
2-keto-4-methylthiobutyrate transamination | L-Glutamate + 2-keto-4-methylthiobutyrate -> 2-Oxoglutarate + L-Methionine | cytosol | 2.6.1.5, 2.6.1.57 | G_WP_000278778_1 | -
Ornithine transaminase | 2-Oxoglutarate + Ornithine -> L-Glutamate + L-Glutamate 5-semialdehyde | cytosol | 2.6.1.13 | G_WP_000616659_1 or G_WP_000887931_1 | -
Pyrroline-5-carboxylate reductase | 1-Pyrroline-5-carboxylate + 2 H+ + Nicotinamide adenine dinucleotide phosphate - reduced -> Nicotinamide adenine dinucleotide phosphate + L-Proline | cytosol | 1.5.1.2 | G_WP_000027249_1 or G_WP_000360723_1 or G_WP_000956251_1 or G_WP_001020554_1 or G_WP_001041291_1 | -
Pyrroline-5-carboxylate reductase(nadh) | 1-Pyrroline-5-carboxylate + 2 H+ + Nicotinamide adenine dinucleotide - reduced -> Nicotinamide adenine dinucleotide + L-Proline | cytosol | 1.5.99.8 | G_WP_001041291_1 | -
Succinate-semialdehyde dehydrogenase (NAD) | H2O + Nicotinamide adenine dinucleotide + Succinic semialdehyde -> 2 H+ + Nicotinamide adenine dinucleotide - reduced + Succinate | cytosol | 1.2.1.24 | G_WP_000358132_1 | -
Succinate-semialdehyde dehydrogenase (NADP) | H2O + Nicotinamide adenine dinucleotide phosphate + Succinic semialdehyde -> 2 H+ + Nicotinamide adenine dinucleotide phosphate - reduced + Succinate | cytosol | 1.2.1.79 | G_WP_000358132_1 | -
Aminopeptidase (pro-gly) | H2O + L-Prolinylglycine -> Glycine + L-Proline | cytosol | - | G_WP_000287556_1 or G_WP_000487943_1 | -
Carbamoyl-phosphate synthase (glutamine-hydrolysing) | 2 ATP + L-Glutamine + H2O + Bicarbonate -> 2 ADP + Carbamoyl phosphate + L-Glutamate + 2 H+ + Phosphate | cytosol | 6.3.5.5 | G_WP_000747555_1 or G_WP_001126101_1 or (G_WP_000828686_1 and G_WP_001126101_1) | -
Ornithine carbamoyltransferase | Carbamoyl phosphate + Ornithine <-> L-Citrulline + H+ + Phosphate | cytosol | 2.1.3.3 | G_WP_000930289_1 | -
Argininosuccinate synthase | L-Aspartate + ATP + L-Citrulline -> AMP + N(omega)-(L-Arginino)succinate + H+ + Diphosphate | cytosol | 6.3.4.5 | G_WP_000412315_1 | -
Argininosuccinate lyase | N(omega)-(L-Arginino)succinate <-> L-Arginine + Fumarate | cytosol | 4.3.2.1 | G_WP_000041296_1 or G_WP_000813966_1 | -
Ornithine cyclodeaminase | Ornithine -> Ammonium + L-Proline | cytosol | 4.3.1.12 | G_WP_000960316_1 | -